One subsystem of bg11-EX_photon_e478.046-treatment_8h_42Context_Model (extrevaro/e-merlin), a genome-scale metabolic model of an organism or community that the file does not name: 4 reactions and 5 genes.
The model file names no subsystems; reactions are grouped by the subsystem or pathway that their identifiers have in BiGG, VMH, KEGG or MetaCyc, so a group may be only a fragment of its pathway.

1. Alanine racemase, EC 5.1.1.1
   L-Alanine <-> D-Alanine  (cytosol)
   Genes: SGL_RS15085

2. L-asparaginase, EC 3.5.1.1, 3.5.1.38, 3.5.5.4
   H2O + L-Asparagine -> L-Aspartate + Ammonium  (cytosol)
   Genes: SGL_RS11775 or SGL_RS15655

3. Asparagine synthase (glutamine-hydrolysing), EC 6.3.5.4
   H2O + ATP C10H12N5O13P3 + L-Aspartate + L-Glutamine -> H+ + Diphosphate + L-Glutamate + AMP C10H12N5O7P + L-Asparagine  (cytosol)

4. Aspartate transaminase, EC 2.6.1.1
   L-Aspartate + 2-Oxoglutarate <-> L-Glutamate + Oxaloacetate  (cytosol)
   Genes: SGL_RS13785 or SGL_RS16530

Subsystem: Alanine and Aspartate Metabolism